L-arginine biosynthesis IV (archaebacteria) in an organism or community that the file does not name
Subsystem of Generated from BioCyc Pathway/Genome Database (SystemsBioinformatics/pub-data), a genome-scale metabolic model of an organism or community that the file does not name. It holds 3 reactions and 4 genes.
The model file names no subsystems; reactions are grouped by the subsystem or pathway that their identifiers have in BiGG, VMH, KEGG or MetaCyc, so a group may be only a fragment of its pathway.

1. RXN-15007, EC 2.6.1.11
   a [2-aminoadipate carrier protein]-L-ornithine + 2-oxoglutarate <-> a [2-aminoadipate carrier protein]-L-glutamate 5-semialdehyde + L-glutamate  (CCO-CYTOSOL)
   Genes: (BP0451) or (BP3539)
   Note: BIOCYC: RXN-15007

2. RXN-15006, EC 1.2.1.38
   a [2-aminoadipate carrier protein]-L-glutamate 5-semialdehyde + NADP+ + phosphate <-> a [2-aminoadipate carrier protein]-L-glutamate 5-phosphate + NADPH + H+  (CCO-CYTOSOL)
   Genes: BP2960
   Note: BIOCYC: RXN-15006

3. RXN-15005, EC 2.7.2.8
   a [2-aminoadipate carrier protein]-L-glutamate + ATP <-> a [2-aminoadipate carrier protein]-L-glutamate 5-phosphate + ADP  (CCO-CYTOSOL)
   Genes: BP0383
   Note: BIOCYC: RXN-15005